One subsystem of Path2Models BMID000000142385, a genome-scale metabolic model of Ketogulonicigenium vulgare (strain WSH-001): 4 reactions and 10 genes.
The model assigns no subsystems; reactions are grouped by the KEGG pathway of their KEGG reaction, so a group may be only a fragment of its pathway. Arrows are two-way because the pipeline did not curate directions.

1. Succinate:ubiquinone oxidoreductase, EC 1.3.5.1
   succinate(2-) + Ubiquinone <-> Ubiquinol + fumarate(2-)  (intracellular)
   Genes: KVU_2460 or KVU_2461 or KVU_2462
   KEGG R02164

2. pyruvate:pyruvate acetaldehydetransferase (decarboxylating), EC 2.2.1.6, 4.1.3.18
   H(+) + 2 pyruvate <-> CO(2) + 2-acetyllactate  (intracellular)
   Genes: KVU_0677 or KVU_0678
   KEGG R00006, R00226

3. pyruvate:ferredoxin 2-oxidoreductase (CoA-acetylating), EC 1.2.7.-, 1.2.7.1
   H(+) + CO(2) + reduced ferredoxin + acetyl-CoA(4-) <-> CoA + oxidized ferredoxin + pyruvate  (intracellular)
   Genes: KVU_0667 or KVU_0668 or KVU_0669 or KVU_1453 or KVU_2452
   KEGG R01196

4. Acetyl-CoA:formate C-acetyltransferase, EC 1.97.1.4, 2.3.1.54
   CoA + pyruvate <-> acetyl-CoA(4-) + formate  (intracellular)
   Genes: KVU_0667 or KVU_0668 or KVU_0669 or KVU_1453 or KVU_2452
   KEGG R00212

Subsystem: Butanoate metabolism